AGORA2 Streptococcus sanguinis SK150: Glycine, serine, alanine, and threonine metabolism
Organism: Streptococcus sanguinis SK150
13 reactions and 18 genes.

1. aspartate kinase, irreversible (ASPKi)
   L-aspartate + ATP → 4-Phospho-L-aspartate + ADP  (cytosol)
   Genes: 888811.3.583.peg

2. aspartate-semialdehyde dehydrogenase (ASAD), EC 1.2.1.11
   L-Aspartate 4-semialdehyde + NADP+ + phosphate ⇌ 4-Phospho-L-aspartate + H+ + NADPH  (cytosol)
   Genes: 888811.3.1257_2.peg
   MetaNetX MNXR832

3. choline dehydrogenase (CHOLD), EC 1.1.1.-, 1.1.1.1
   Choline + NAD+ → betaine aldehyde + H+ + NADH  (cytosol)
   Genes: HMPREF9383_RS09945 or WP_002896393.1 or HMPREF9383_RS03635 or HMPREF9383_RS01680 or HMPREF9383_RS08050
   Rhea 33054; KEGG R08557; MetaNetX MNXR96697

4. glycine cleavage complex (GCCb), EC 2.1.2.10
   S-Aminomethyldihydrolipoylprotein + 5,6,7,8-Tetrahydrofolate → Dihydrolipolprotein + 5,10-Methylenetetrahydrofolate + Ammonium  (cytosol)
   Genes: HMPREF9383_RS10110 or WP_002908398.1
   MetaNetX MNXR82977

5. Glycine Hydroxymethyltransferase, Reversible (GHMT2r), EC 2.1.2.1
   L-serine + 5,6,7,8-Tetrahydrofolate ⇌ Glycine + H2O + 5,10-Methylenetetrahydrofolate  (cytosol)
   Genes: 888811.3.1291.peg
   Rhea 15484; KEGG R00945; MetaNetX MNXR100142

6. homoserine dehydrogenase (NADH) (HSDx), EC 1.1.1.3
   L-homoserine + NAD+ ⇌ L-Aspartate 4-semialdehyde + H+ + NADH  (cytosol)
   Genes: 888811.3.1400.peg
   MetaNetX MNXR3044

7. homoserine dehydrogenase (NADPH) (HSDy), EC 1.1.1.3
   L-homoserine + NADP+ ⇌ L-Aspartate 4-semialdehyde + H+ + NADPH  (cytosol)
   Genes: 888811.3.1400.peg
   MetaNetX MNXR3045

8. homoserine kinase (HSK), EC 2.7.1.39
   ATP + L-homoserine → ADP + H+ + O-phosphonato-L-homoserine(2-)  (cytosol)
   Genes: 888811.3.1399_6.peg
   Rhea 13988; KEGG R01771; MetaNetX MNXR100737

9. Threonine Synthase (THRS), EC 4.2.3.1
   H2O + O-phosphonato-L-homoserine(2-) → phosphate + L-threonine  (cytosol)
   Genes: 888811.3.236.peg
   KEGG R01466; MetaNetX MNXR104846

10. L-Threonine Deaminase (THRD_L), EC 4.3.1.19
   L-threonine → 2-Oxobutanoate + Ammonium  (cytosol)
   Genes: 888811.3.560_1.peg
   KEGG R00996; MetaNetX MNXR104714

11. 3-Phospho-D-glycerateNAD+ 2-oxidoreductase (PGCDr), EC 1.1.1.95
   3-Phospho-D-glycerate + NAD+ ⇌ 3-phosphonatooxypyruvate(3-) + H+ + NADH  (cytosol)
   Genes: 888811.3.795.peg
   MetaNetX MNXR4184

12. Phosphoserine Transaminase (PSERT), EC 2.6.1.52
   3-phosphonatooxypyruvate(3-) + L-glutamate → 2-Oxoglutarate + O-Phospho-L-serine  (cytosol)
   Genes: 888811.3.794_2.peg
   Rhea 14332; KEGG R04173; MetaNetX MNXR103225

13. Phosphoserine Phosphatase (L-Serine) (PSP_L), EC 3.1.3.3
   H2O + O-Phospho-L-serine → phosphate + L-serine  (cytosol)
   Genes: 888811.3.1548_4.peg or 888811.3.1926_4.peg
   Rhea 21211; KEGG R00582; MetaNetX MNXR103260